A KEGG organism pathway
Organism: Streptomyces sp. RLB1-33 (Prokaryotes > Bacteria > Actinomycetota > Streptomyces)
Derived from the reference map by orthology, which does not show that the pathway is active here.

[Reaction sequence 1 (genes listed for only part of it)]
(1) Palmitoyl-CoA => trans-Hexadec-2-enoyl-CoA. Palmitoyl-CoA + FAD <=> trans-Hexadec-2-enoyl-CoA + FADH2 (R01279, EC 1.3.8.7, 1.3.8.8). Catalysed by acyl-CoA dehydrogenase: HEP84_03865, HEP84_03925, HEP84_04210, HEP84_13840, HEP84_42950; long-chain-acyl-CoA dehydrogenase: HEP84_20555, HEP84_43550.
(2) trans-Hexadec-2-enoyl-CoA <=> (S)-3-Hydroxyhexadecanoyl-CoA. (S)-3-Hydroxyhexadecanoyl-CoA <=> trans-Hexadec-2-enoyl-CoA + H2O (R04738, EC 4.2.1.17). Catalysed by enoyl-CoA hydratase: HEP84_34770; 3-hydroxyacyl-CoA dehydrogenase / enoyl-CoA hydratase / 3-hydroxybutyryl-CoA epimerase: HEP84_43560.
(3) (S)-3-Hydroxyhexadecanoyl-CoA <=> 3-Oxopalmitoyl-CoA. (S)-3-Hydroxyhexadecanoyl-CoA + NAD+ <=> 3-Oxopalmitoyl-CoA + NADH + H+ (R04737, EC 1.1.1.35). Catalysed by 3-hydroxyacyl-CoA dehydrogenase / enoyl-CoA hydratase / 3-hydroxybutyryl-CoA epimerase: HEP84_43560.
(4) 3-Oxopalmitoyl-CoA <=> Tetradecanoyl-CoA + Acetyl-CoA. Tetradecanoyl-CoA + Acetyl-CoA <=> CoA + 3-Oxopalmitoyl-CoA (R03991, EC 2.3.1.16). Catalysed by acetyl-CoA acyltransferase: HEP84_03920, HEP84_11525, HEP84_15995, HEP84_17655, HEP84_17815, HEP84_38045.
(5) Tetradecanoyl-CoA => trans-Tetradec-2-enoyl-CoA. Tetradecanoyl-CoA + FAD <=> trans-Tetradec-2-enoyl-CoA + FADH2 (R03990, EC 1.3.8.7, 1.3.8.8). Catalysed by acyl-CoA dehydrogenase: HEP84_03865, HEP84_03925, HEP84_04210, HEP84_13840, HEP84_42950; long-chain-acyl-CoA dehydrogenase: HEP84_20555, HEP84_43550.
(6) trans-Tetradec-2-enoyl-CoA <=> (S)-3-Hydroxytetradecanoyl-CoA. (S)-3-Hydroxytetradecanoyl-CoA <=> trans-Tetradec-2-enoyl-CoA + H2O (R04740, EC 4.2.1.17). Catalysed by enoyl-CoA hydratase: HEP84_34770; 3-hydroxyacyl-CoA dehydrogenase / enoyl-CoA hydratase / 3-hydroxybutyryl-CoA epimerase: HEP84_43560.
(7) (S)-3-Hydroxytetradecanoyl-CoA <=> 3-Oxotetradecanoyl-CoA. (S)-3-Hydroxytetradecanoyl-CoA + NAD+ <=> 3-Oxotetradecanoyl-CoA + NADH (R04739, EC 1.1.1.35). Catalysed by 3-hydroxyacyl-CoA dehydrogenase / enoyl-CoA hydratase / 3-hydroxybutyryl-CoA epimerase: HEP84_43560.
(8) 3-Oxotetradecanoyl-CoA <=> Lauroyl-CoA + Acetyl-CoA. Lauroyl-CoA + Acetyl-CoA <=> CoA + 3-Oxotetradecanoyl-CoA (R03858, EC 2.3.1.16). Catalysed by acetyl-CoA acyltransferase: HEP84_03920, HEP84_11525, HEP84_15995, HEP84_17655, HEP84_17815, HEP84_38045.
(9) Lauroyl-CoA => 2-trans-Dodecenoyl-CoA. Lauroyl-CoA + FAD <=> 2-trans-Dodecenoyl-CoA + FADH2 (R03857, EC 1.3.8.7, 1.3.8.8). Catalysed by acyl-CoA dehydrogenase: HEP84_03865, HEP84_03925, HEP84_04210, HEP84_13840, HEP84_42950; long-chain-acyl-CoA dehydrogenase: HEP84_20555, HEP84_43550.
(10) 2-trans-Dodecenoyl-CoA <=> (S)-3-Hydroxydodecanoyl-CoA. (S)-3-Hydroxydodecanoyl-CoA <=> 2-trans-Dodecenoyl-CoA + H2O (R04170, EC 4.2.1.17). Catalysed by enoyl-CoA hydratase: HEP84_34770; 3-hydroxyacyl-CoA dehydrogenase / enoyl-CoA hydratase / 3-hydroxybutyryl-CoA epimerase: HEP84_43560.
(11) (S)-3-Hydroxydodecanoyl-CoA <=> 3-Oxododecanoyl-CoA. (S)-3-Hydroxydodecanoyl-CoA + NAD+ <=> 3-Oxododecanoyl-CoA + NADH + H+ (R04741, EC 1.1.1.35). Catalysed by 3-hydroxyacyl-CoA dehydrogenase / enoyl-CoA hydratase / 3-hydroxybutyryl-CoA epimerase: HEP84_43560.
(12) 3-Oxododecanoyl-CoA <=> Decanoyl-CoA + Acetyl-CoA. Decanoyl-CoA + Acetyl-CoA <=> CoA + 3-Oxododecanoyl-CoA (R04742, EC 2.3.1.16). Catalysed by acetyl-CoA acyltransferase: HEP84_03920, HEP84_11525, HEP84_15995, HEP84_17655, HEP84_17815, HEP84_38045.
(13) Decanoyl-CoA => trans-Dec-2-enoyl-CoA. Decanoyl-CoA + FAD <=> trans-Dec-2-enoyl-CoA + FADH2 (R04754, EC 1.3.8.7, 1.3.8.8). Catalysed by acyl-CoA dehydrogenase: HEP84_03865, HEP84_03925, HEP84_04210, HEP84_13840, HEP84_42950; long-chain-acyl-CoA dehydrogenase: HEP84_20555, HEP84_43550.
(14) trans-Dec-2-enoyl-CoA <=> (S)-Hydroxydecanoyl-CoA. (S)-Hydroxydecanoyl-CoA <=> trans-Dec-2-enoyl-CoA + H2O (R04744, EC 4.2.1.17). Catalysed by enoyl-CoA hydratase: HEP84_34770; 3-hydroxyacyl-CoA dehydrogenase / enoyl-CoA hydratase / 3-hydroxybutyryl-CoA epimerase: HEP84_43560.
(15) (S)-Hydroxydecanoyl-CoA <=> 3-Oxodecanoyl-CoA. Reaction R04743. No gene is listed for this step.
(16) 3-Oxodecanoyl-CoA <=> Octanoyl-CoA + Acetyl-CoA. Octanoyl-CoA + Acetyl-CoA <=> CoA + 3-Oxodecanoyl-CoA (R03778, EC 2.3.1.16). Catalysed by acetyl-CoA acyltransferase: HEP84_03920, HEP84_11525, HEP84_15995, HEP84_17655, HEP84_17815, HEP84_38045.
(17) Octanoyl-CoA => trans-Oct-2-enoyl-CoA. Octanoyl-CoA + FAD <=> trans-Oct-2-enoyl-CoA + FADH2 (R03777, EC 1.3.8.7, 1.3.8.8). Catalysed by acyl-CoA dehydrogenase: HEP84_03865, HEP84_03925, HEP84_04210, HEP84_13840, HEP84_42950; long-chain-acyl-CoA dehydrogenase: HEP84_20555, HEP84_43550.
(18) trans-Oct-2-enoyl-CoA <=> (S)-3-Hydroxyoctanoyl-CoA. (S)-3-Hydroxyoctanoyl-CoA <=> trans-Oct-2-enoyl-CoA + H2O (R04746, EC 4.2.1.17). Catalysed by enoyl-CoA hydratase: HEP84_34770; 3-hydroxyacyl-CoA dehydrogenase / enoyl-CoA hydratase / 3-hydroxybutyryl-CoA epimerase: HEP84_43560.
(19) (S)-3-Hydroxyoctanoyl-CoA <=> 3-Oxooctanoyl-CoA. (S)-3-Hydroxyoctanoyl-CoA + NAD+ <=> 3-Oxooctanoyl-CoA + NADH + H+ (R04745, EC 1.1.1.35). Catalysed by 3-hydroxyacyl-CoA dehydrogenase / enoyl-CoA hydratase / 3-hydroxybutyryl-CoA epimerase: HEP84_43560.
(20) 3-Oxooctanoyl-CoA <=> Hexanoyl-CoA + Acetyl-CoA. Hexanoyl-CoA + Acetyl-CoA <=> CoA + 3-Oxooctanoyl-CoA (R04747, EC 2.3.1.16). Catalysed by acetyl-CoA acyltransferase: HEP84_03920, HEP84_11525, HEP84_15995, HEP84_17655, HEP84_17815, HEP84_38045.
(21) Hexanoyl-CoA => trans-Hex-2-enoyl-CoA. Hexanoyl-CoA + FAD <=> trans-Hex-2-enoyl-CoA + FADH2 (R04751, EC 1.3.8.7, 1.3.8.8). Catalysed by acyl-CoA dehydrogenase: HEP84_03865, HEP84_03925, HEP84_04210, HEP84_13840, HEP84_42950; long-chain-acyl-CoA dehydrogenase: HEP84_20555, HEP84_43550.
(22) trans-Hex-2-enoyl-CoA <=> (S)-Hydroxyhexanoyl-CoA. (S)-Hydroxyhexanoyl-CoA <=> trans-Hex-2-enoyl-CoA + H2O (R04749, EC 4.2.1.17). Catalysed by enoyl-CoA hydratase: HEP84_34770; 3-hydroxyacyl-CoA dehydrogenase / enoyl-CoA hydratase / 3-hydroxybutyryl-CoA epimerase: HEP84_43560.
(23) (S)-Hydroxyhexanoyl-CoA <=> 3-Oxohexanoyl-CoA. (S)-Hydroxyhexanoyl-CoA + NAD+ <=> 3-Oxohexanoyl-CoA + NADH + H+ (R04748, EC 1.1.1.35). Catalysed by 3-hydroxyacyl-CoA dehydrogenase / enoyl-CoA hydratase / 3-hydroxybutyryl-CoA epimerase: HEP84_43560.
(24) 3-Oxohexanoyl-CoA <=> Butanoyl-CoA + Acetyl-CoA. Acetyl-CoA + Butanoyl-CoA <=> CoA + 3-Oxohexanoyl-CoA (R01177, EC 2.3.1.16, 2.3.1.9). Catalysed by acetyl-CoA C-acetyltransferase: HEP84_04030, HEP84_07380, HEP84_22305, HEP84_29810, HEP84_34440, HEP84_43555; acetyl-CoA acyltransferase: HEP84_03920, HEP84_11525, HEP84_15995, HEP84_17655, HEP84_17815, HEP84_38045.
(25) Butanoyl-CoA => Crotonoyl-CoA. Butanoyl-CoA + FAD <=> FADH2 + Crotonoyl-CoA (R01175, EC 1.3.8.7). Catalysed by acyl-CoA dehydrogenase: HEP84_03865, HEP84_03925, HEP84_04210, HEP84_13840, HEP84_42950.
(26) Crotonoyl-CoA <=> (S)-3-Hydroxybutanoyl-CoA. (S)-3-Hydroxybutanoyl-CoA <=> Crotonoyl-CoA + H2O (R03026, EC 4.2.1.17). Catalysed by enoyl-CoA hydratase: HEP84_34770; 3-hydroxyacyl-CoA dehydrogenase / enoyl-CoA hydratase / 3-hydroxybutyryl-CoA epimerase: HEP84_43560.
(27) (S)-3-Hydroxybutanoyl-CoA <=> Acetoacetyl-CoA. (S)-3-Hydroxybutanoyl-CoA + NAD+ <=> Acetoacetyl-CoA + NADH + H+ (R01975, EC 1.1.1.35). Catalysed by 3-hydroxyacyl-CoA dehydrogenase / enoyl-CoA hydratase / 3-hydroxybutyryl-CoA epimerase: HEP84_43560.
(28) Acetoacetyl-CoA <=> Acetyl-CoA. 2 Acetyl-CoA <=> CoA + Acetoacetyl-CoA (R00238, EC 2.3.1.16, 2.3.1.9). Catalysed by acetyl-CoA C-acetyltransferase: HEP84_04030, HEP84_07380, HEP84_22305, HEP84_29810, HEP84_34440, HEP84_43555; acetyl-CoA acyltransferase: HEP84_03920, HEP84_11525, HEP84_15995, HEP84_17655, HEP84_17815, HEP84_38045.

[Further reactions]
  Hexadecanoic acid <=> Palmitoyl-CoA. ATP + Hexadecanoic acid + CoA <=> AMP + Palmitoyl-CoA + Diphosphate (R01280, EC 6.2.1.3). Catalysed by long-chain-fatty-acid---CoA ligase: HEP84_01405, HEP84_07415, HEP84_13850, HEP84_16630, HEP84_19275, HEP84_29815, HEP84_40285, HEP84_41290, HEP84_48440, HEP84_50125, HEP84_50960, HEP84_51405, HEP84_52815.
  (S)-3-Hydroxybutanoyl-CoA <=> (R)-3-Hydroxybutanoyl-CoA (R03276, EC 5.1.2.3). Catalysed by 3-hydroxyacyl-CoA dehydrogenase / enoyl-CoA hydratase / 3-hydroxybutyryl-CoA epimerase: HEP84_43560.
  Glutaryl-CoA => Crotonoyl-CoA. Glutaryl-CoA + FAD <=> FADH2 + Crotonoyl-CoA + CO2 (R02487, EC 1.3.8.6). Catalysed by glutaryl-CoA dehydrogenase: HEP84_00705, HEP84_01390.
  Primary alcohol <=> Aldehyde. Primary alcohol + NAD+ <=> Aldehyde + NADH + H+ (R00623, EC 1.1.1.1). Catalysed by S-(hydroxymethyl)glutathione dehydrogenase / alcohol dehydrogenase: HEP84_13925, HEP84_17605; acetaldehyde dehydrogenase / alcohol dehydrogenase: adhE (HEP84_04805); alcohol dehydrogenase, propanol-preferring: HEP84_01990, HEP84_06750, HEP84_20300, HEP84_39830, HEP84_48660.
  Aldehyde <=> Fatty acid. Aldehyde + NAD+ + H2O <=> Fatty acid + NADH + H+ (R00631, EC 1.2.1.3). Catalysed by aldehyde dehydrogenase (NAD+): HEP84_04145, HEP84_07010, HEP84_13930, HEP84_17720, HEP84_28855, HEP84_31870.
  Fatty acid => alpha-Hydroxy fatty acid. [Reduced NADPH---hemoprotein reductase] + Fatty acid + Oxygen <=> alpha-Hydroxy fatty acid + [Oxidized NADPH---hemoprotein reductase] + H2O (R04121, EC 1.14.14.1). Catalysed by cytochrome P450 / NADPH-cytochrome P450 reductase: HEP84_39935.
  Oxidized rubredoxin => Reduced rubredoxin. 2 Reduced rubredoxin + NAD+ + H+ <=> 2 Oxidized rubredoxin + NADH (R02000, EC 1.18.1.3). Catalysed by 3-phenylpropionate/trans-cinnamate dioxygenase ferredoxin reductase component: HEP84_16505, HEP84_18670.

Name of this pathway: Fatty acid degradation - Streptomyces sp. RLB1-33
KEGG pathway strl00071
Class: Metabolism > Lipid metabolism

[Modules complete in this genome]
  beta-Oxidation, acyl-CoA synthesis (M00086)
  beta-Oxidation (M00087)
